Cardiolipin Biosynthesis CL(a-13:0/a-25:0/i-16:0/i-14:0)[rac] (SMP0371515)

Organism: Homo sapiens
Category: Metabolite Pathway / Metabolic

Summary
Cardiolipin (CL) is an important component of the inner mitochondrial membrane where it constitutes about 20% of the total lipid composition. It is essential for the optimal function of numerous enzymes that are involved in mitochondrial energy metabolism (Wikipedia). Cardiolipin biosynthesis occurs mainly in the mitochondria, but there also exists an alternative synthesis route for CDP-diacylglycerol that takes place in the endoplasmic reticulum. This second route may supplement this pathway. All membrane-localized enzymes are coloured dark green in the image. First, dihydroxyacetone phosphate (or glycerone phosphate) from glycolysis is used by the cytosolic enzyme glycerol-3-phosphate dehydrogenase [NAD(+)] to synthesize sn-glycerol 3-phosphate. Second, the mitochondrial outer membrane enzyme glycerol-3-phosphate acyltransferase esterifies an acyl-group to the sn-1 position of sn-glycerol 3-phosphate to form 1-acyl-sn-glycerol 3-phosphate (lysophosphatidic acid or LPA). Third, the enzyme 1-acyl-sn-glycerol-3-phosphate acyltransferase converts LPA into phosphatidic acid (PA or 1,2-diacyl-sn-glycerol 3-phosphate) by esterifying an acyl-group to the sn-2 position of the glycerol backbone. PA is then transferred to the inner mitochondrial membrane to continue cardiolipin synthesis. Fourth, magnesium-dependent phosphatidate cytidylyltransferase catalyzes the conversion of PA into CDP-diacylglycerol. Fifth, CDP-diacylglycerol--glycerol-3-phosphate 3-phosphatidyltransferase synthesizes phosphatidylglycerophosphate (PGP). Sixth, phosphatidylglycerophosphatase and protein-tyrosine phosphatase dephosphorylates PGP to form phosphatidylglycerol (PG). Last, cardiolipin synthase catalyzes the synthesis of cardiolipin by transferring a phosphatidyl group from a second CDP-diacylglycerol to PG. It requires a divalent metal cation cofactor.

Reactions among these elements
1. Dihydroxyacetone phosphate + NADH => Glycerol 3-phosphate + NAD; enzyme: Glycerol-3-phosphate dehydrogenase [NAD(+)], cytoplasmic (GPD1)
2. Anteisotridecanoyl-CoA + Glycerol 3-phosphate => Coenzyme A + LysoPA(a-13:0/0:0); enzyme: Glycerol-3-phosphate acyltransferase (GPAM)
3. LysoPA(a-13:0/0:0) + Anteisopentacosanoyl-CoA => PA(a-13:0/a-25:0) + Coenzyme A; enzyme: 1-Acyl-sn-glycerol-3-phosphate acyltransferase epsilon (AGPAT5)
4. Cytidine triphosphate + PA(a-13:0/a-25:0) => Pyrophosphate + CDP-DG(a-13:0/a-25:0); enzyme: Phosphatidate cytidylyltransferase 2 (CDS2)
5. CDP-DG(a-13:0/a-25:0) + Glycerol 3-phosphate => PGP(a-13:0/a-25:0) + Cytidine monophosphate; enzyme: CDP-diacylglycerol--glycerol-3-phosphate 3-phosphatidyltransferase, mitochondrial (PGS1)

Proteins
Glycerol-3-phosphate dehydrogenase [NAD(+)], cytoplasmic (GPD1, P21695); 1-Acyl-sn-glycerol-3-phosphate acyltransferase epsilon (AGPAT5, Q9NUQ2); Phosphatidate cytidylyltransferase 2 (CDS2, O95674); CDP-diacylglycerol--glycerol-3-phosphate 3-phosphatidyltransferase, mitochondrial (PGS1, Q32NB8); Phosphatidylglycerophosphatase and protein-tyrosine phosphatase 1 (PTPMT1, Q8WUK0); Cardiolipin synthase (CRLS1, Q9UJA2); Glycerol-3-phosphate acyltransferase

Genes in the diagram
GPAM

Metabolites
Anteisopentacosanoyl-CoA; Anteisotridecanoyl-CoA; CDP-DG(a-13:0/a-25:0); CDP-DG(i-16:0/i-14:0); Coenzyme A; Cytidine monophosphate; Cytidine triphosphate; Dihydroxyacetone phosphate; Glycerol 3-phosphate; Hydrogen Ion; LysoPA(a-13:0/0:0); NAD; NADH; PA(a-13:0/a-25:0); PG(16:0/16:0); PGP(a-13:0/a-25:0); Phosphate; Pyrophosphate; Water

References
PMID 16678169, PMID 21173190, PMID 22409430, PMID 18238778, PMID 24549054, PMID 7772607, PMID 14702039, PMID 17974005